Valine, leucine and isoleucine degradation in an organism or community that the file does not name
Subsystem of iCTH728 (maranasgroup/iCTH669), a genome-scale metabolic model of an organism or community that the file does not name. It holds 4 reactions and 2 genes.
The model file names no subsystems; reactions are grouped by the subsystem or pathway that their identifiers have in BiGG, VMH, KEGG or MetaCyc, so a group may be only a fragment of its pathway.

reaction | equation | compartment | EC | gene rule | PMID
ECH_3hivcoa: Enoyl-coa hydratase, 3-Hydroxyisovaleryl-CoA forming | 3 Hydroxyisovaleryl CoA c <-> Dimethylacryloyl CoA c + H2O_c + H plus c | cytosol | 4.2.1.17 | CLO1313_RS11745_CDS_1 | -
ALDH: Aldehyde dehydrogenase (NAD+) | H2O_c + 3 Oxo 2 methylpropanoate c + NAD_c -> 2 H plus c + Methylmalonate_c + NADH_c | cytosol | 1.2.1.3 | CLO1313_RS14795_CDS_1 | -
ECOAH9ir: 2 Methylprop 2 enoyl CoA  2 Methylbut 2 enoyl CoA | 2 methyl 3 hydroxy butyryl CoA c <-> Tiglyl CoA c + H2O_c | cytosol | 4.2.1.17 | CLO1313_RS11745_CDS_1 | -
MMSDH: Methylmalonate-semialdehyde dehydrogenase (acylating) | CoA_c + 3 Oxo 2 methylpropanoate c + NAD_c -> CO2_c + NADH_c + Propionyl CoA c | cytosol | 1.2.1.27 | - | -

Genes: CLO1313_RS14795_CDS_1, CLO1313_RS11745_CDS_1